Cardiolipin Biosynthesis CL(a-13:0/15:0/20:0/21:0) (SMP0232085)

Organism: Homo sapiens
Category: Metabolite Pathway / Metabolic

Reactions among these elements
1. Dihydroxyacetone phosphate + NADH => Glycerol 3-phosphate + NAD; catalyst: Glycerol-3-phosphate dehydrogenase [NAD(+)], cytoplasmic (GPD1)
2. Anteisotridecanoyl-CoA + Glycerol 3-phosphate => Coenzyme A + LysoPA(a-13:0/0:0); catalyst: Glycerol-3-phosphate acyltransferase (GPAM)

Proteins
Glycerol-3-phosphate dehydrogenase [NAD(+)], cytoplasmic (GPD1, P21695); 1-Acyl-sn-glycerol-3-phosphate acyltransferase epsilon (AGPAT5, Q9NUQ2); Phosphatidate cytidylyltransferase 2 (CDS2, O95674); CDP-diacylglycerol--glycerol-3-phosphate 3-phosphatidyltransferase, mitochondrial (PGS1, Q32NB8); Phosphatidylglycerophosphatase and protein-tyrosine phosphatase 1 (PTPMT1, Q8WUK0); Cardiolipin synthase (CRLS1, Q9UJA2); Glycerol-3-phosphate acyltransferase

Genes in the diagram
GPAM

Metabolites
Anteisotridecanoyl-CoA; Coenzyme A; Cytidine monophosphate; Cytidine triphosphate; Dihydroxyacetone phosphate; Glycerol 3-phosphate; Hydrogen Ion; LysoPA(a-13:0/0:0); NAD; NADH; Pentadecanoyl-CoA; PG(16:0/16:0); Phosphate; Pyrophosphate; Water

Summary
Cardiolipin (CL) is an important component of the inner mitochondrial membrane where it constitutes about 20% of the total lipid composition. It is essential for the optimal function of numerous enzymes that are involved in mitochondrial energy metabolism (Wikipedia). Cardiolipin biosynthesis occurs mainly in the mitochondria, but there also exists an alternative synthesis route for CDP-diacylglycerol that takes place in the endoplasmic reticulum. This second route may supplement this pathway. All membrane-localized enzymes are coloured dark green in the image. First, dihydroxyacetone phosphate (or glycerone phosphate) from glycolysis is used by the cytosolic enzyme glycerol-3-phosphate dehydrogenase [NAD(+)] to synthesize sn-glycerol 3-phosphate. Second, the mitochondrial outer membrane enzyme glycerol-3-phosphate acyltransferase esterifies an acyl-group to the sn-1 position of sn-glycerol 3-phosphate to form 1-acyl-sn-glycerol 3-phosphate (lysophosphatidic acid or LPA). Third, the enzyme 1-acyl-sn-glycerol-3-phosphate acyltransferase converts LPA into phosphatidic acid (PA or 1,2-diacyl-sn-glycerol 3-phosphate) by esterifying an acyl-group to the sn-2 position of the glycerol backbone. PA is then transferred to the inner mitochondrial membrane to continue cardiolipin synthesis. Fourth, magnesium-dependent phosphatidate cytidylyltransferase catalyzes the conversion of PA into CDP-diacylglycerol. Fifth, CDP-diacylglycerol--glycerol-3-phosphate 3-phosphatidyltransferase synthesizes phosphatidylglycerophosphate (PGP). Sixth, phosphatidylglycerophosphatase and protein-tyrosine phosphatase dephosphorylates PGP to form phosphatidylglycerol (PG). Last, cardiolipin synthase catalyzes the synthesis of cardiolipin by transferring a phosphatidyl group from a second CDP-diacylglycerol to PG. It requires a divalent metal cation cofactor.

References
PMID 16678169, PMID 21173190, PMID 22409430, PMID 16460752, PMID 24549054, PMID 7772607, PMID 14702039, PMID 17974005